Alanine, aspartate and glutamate metabolism in Homo sapiens
Subsystem of blankName (saracardoso/Metabolic_Models), a genome-scale metabolic model of Homo sapiens. It holds 37 reactions and 37 genes.

reaction | equation | compartment | EC | gene rule | PMID
MAR03822 | 1-pyrroline-5-carboxylate + 2 H2O + NAD+ → glutamate + H+ + NADH | mitochondria | 1.5.1.12 | ALDH4A1 | - Closed in the default model.
MAR03802 | AKG + 2 H+ + NADH + NH3 ⇌ glutamate + H2O + NAD+ | mitochondria | 1.4.1.3 | GLUD1 or GLUD2 | 11254391, 3377777
MAR03804 | AKG + 2 H+ + NADPH + NH3 ⇌ glutamate + H2O + NADP+ | mitochondria | 1.4.1.3 | GLUD1 or GLUD2 | 11254391, 3377777
MAR03827 | AKG + aspartate ⇌ glutamate + OAA | mitochondria | 2.6.1.1 | GOT2 | 3207426, 7499788, 7719646
MAR04693 | 4-aminobutyrate + AKG ⇌ glutamate + succinate semialdehyde | mitochondria | 2.6.1.19 | ABAT | -
MAR04287 | H2O + NADP+ + succinate semialdehyde → 2 H+ + NADPH + succinate | mitochondria | 1.2.1.16 | LDHA | 4066712, 7814412
MAR04285 | H2O + NAD+ + succinate semialdehyde → 2 H+ + NADH + succinate | mitochondria | 1.2.1.24, 1.2.1.16 | ALDH5A1 or KIAA0319 | 3190233, 656447, 7616245, 7814412 Closed in the default model.
MAR11565: Formation of 4-Hydroxy-Butyrate | H+ + NADH + succinate semialdehyde → NAD+ + 4-Hydroxy-Butyrate | mitochondria | 2.3.1.9 | - | 9553943, 3126356
MAR03862 | asparagine + H2O → aspartate + H+ + NH3 | mitochondria | 3.4.19.5 | ASRGL1 or ASPG | - Closed in the default model.
MAR08626 | acetyl-CoA + aspartate → CoA + H+ + N-acetyl-L-aspartate | mitochondria | - | ASPNAT | - Closed in the default model.
MAR03870 | GSSG + H+ + NADPH → 2 GSH + NADP+ | mitochondria | 1.8.1.7 | GSR | 10708558, 10781871, 1154381, 12821209, 237922, 3003504, 31912, 4380255, 6170346, 8981046, 9621574
MAR03873 | 2 ATP + CO2 + H2O + NH3 → 2 ADP + carbamoyl-phosphate + 2 H+ + Pi | mitochondria | 6.3.4.16 | CPS1 | 15897806, 175068, 2893372, 3886433, 4347313, 7248316
MAR08654 | 2 ATP + HCO3- + NH3 → 2 ADP + carbamoyl-phosphate + H+ + Pi | mitochondria | 6.3.4.16 | CPS1 | -
MAR03892 | glutamine + H2O → glutamate + H+ + NH3 | mitochondria | 3.5.1.2, 3.5.1.38 | GLS | 11015561, 11130979, 17267261, 6704422
MAR04118 | GSSG + H+ + NADPH → 2 GSH + NADP+ | cytosol | 1.8.1.7 | GSR | 10708558, 10781871, 1154381, 12821209, 237922, 3003504, 31912, 4380255, 6170346, 8981046, 9621574
MAR06969 | H2O + N-acetyl-L-asparagine → acetate + asparagine | cytosol | 3.5.1.15 | ASPA or ACY3 | 10837925, 8252036 Closed in the default model.
MAR04172 | asparagine + H2O → aspartate + H+ + NH3 | cytosol | 3.5.1.1, 3.5.1.38 | ASRGL1 or ASPG | 4311065, 4894450 Closed in the default model.
MAR03811 | aspartate + ATP + citrulline → AMP + argininosuccinate + H+ + PPi | cytosol | 6.3.4.5 | ASS1 | 12055339, 518841, 6194510, 650761, 652976, 7776957 Closed in the default model.
MAR03813 | arginine + fumarate ⇌ argininosuccinate | cytosol | 4.3.2.1 | ASL or CRCP | 11092456, 12055339
MAR03829 | AKG + aspartate ⇌ glutamate + OAA | cytosol | 2.6.1.1 | GOT1 or GOT1L1 | 3207426, 7499788, 7719646
MAR03890 | ATP + glutamate + NH3 → ADP + glutamine + Pi | cytosol | 6.3.1.2 | GLUL or LGSN | 11080211, 1356223, 14583610, 16213501, 7595668, 8838581, 9053810 Closed in the default model.
MAR09802 | glutamine + H2O → glutamate + H+ + NH3 | cytosol | 3.5.1.2, 3.5.1.38 | GLS2 | 11015561, 11130979, 17267261, 6704422 Closed in the default model.
MAR04690 | glutamate + H+ → 4-aminobutyrate + CO2 | cytosol | 4.1.1.15 | GAD1 or GAD2 | - Closed in the default model.
MAR06970 | (S)-2-aminobutanoate + AKG ⇌ 2-oxobutyrate + glutamate | cytosol | 2.6.1.2 | GPT | 6820415
MAR03903 | aspartate + ATP + glutamine + H2O → AMP + asparagine + glutamate + H+ + PPi | cytosol | 6.3.5.4 | ASNS | 4216348
MAR04196 | glutamine + pyruvate → 2-oxoglutaramate + alanine | cytosol | 2.6.1.15, 2.6.1.63 | KYAT1 | 12850267, 1296212, 3003500, 4762917, 4797019, 4822504, 5059882
MAR04114 | 2-oxoglutaramate + H2O → AKG + H+ + NH3 | cytosol | 3.5.1.3 | NIT2 | 3003502, 319948, 4436326, 5114531, 894284
MAR03899 | AKG + alanine → glutamate + pyruvate | cytosol | 2.6.1.2 | GPT | 15663181, 2088925, 454616 Closed in the default model.
MAR07642 | D-alanine ⇌ alanine | cytosol | - | PLPBP | -
MAR03831 | aspartate → fumarate + H+ + NH3 | cytosol | 4.3.1.1 | FH | -
MAR07641 | D-aspartate + H2O + O2 → H+ + H2O2 + NH3 + OAA | peroxisome | 1.4.3.1 | DDO | -
MAR08628 | H2O + N-acetyl-L-aspartate → acetate + aspartate | cytosol | 3.5.1.15 | ASPA or ACY3 | - Closed in the default model.
MAR03865 | 3-sulfinoalanine + AKG + H+ → 3-sulfinylpyruvic acid + glutamate | mitochondria | 2.6.1.1, 2.6.1.7 | GOT2 | -
MAR04109 | AKG + alanine → glutamate + pyruvate | mitochondria | 2.6.1.2 | GPT2 | 15663181, 2088925, 454616 Closed in the default model.
MAR04197 | glutamine + pyruvate → 2-oxoglutaramate + alanine | mitochondria | 2.6.1.15, 2.6.1.63 | AADAT or KYAT3 | 12850267, 1296212, 3003500, 4762917, 4797019, 4822504, 5059882
MAR04115 | 2-oxoglutaramate + H2O → AKG + H+ + NH3 | mitochondria | 3.5.1.3 | NIT2 | 3003502, 319948, 4436326, 5114531, 894284
MAR06780 | AKG + tyrosine → 4-hydroxyphenylpyruvate + glutamate | mitochondria | 2.6.1.5, 2.6.1.57, 2.6.1.1 | GOT2 or TAT | -

Genes: GLUD1, GLUD2, ASS1, ASL, CRCP, ALDH4A1, GOT2, GOT1, GOT1L1, FH, ASRGL1, ASPG, GSR, CPS1, GLUL, LGSN, GLS, GLS2, GPT, ASNS, GPT2, NIT2, KYAT1, AADAT, KYAT3, LDHA, GAD1, GAD2, ABAT, TAT, ASPA, ACY3, DDO, PLPBP, ASPNAT, ALDH5A1, KIAA0319